One subsystem of AGORA2 Escherichia coli STEC DG131 3, a genome-scale metabolic model of Escherichia coli STEC DG131 3, version 2.01: 20 reactions and 21 genes.

1. Methyltransferase, EC 2.1.1.-
   5 Methyltetrahydropteroyltri L glutamate + S-Adenosyl-L-homocysteine + H+ <=> S-Adenosyl-L-methionine + Tetrahydropteroyltri L glutamate  (cytosol)
   Genes: BD81_RS25130
   MetaNetX MNXR29256

2. S-adenosylhomocysteine nucleosidase reversible, EC 3.2.2.9
   S-Adenosyl-L-homocysteine + H2O <=> Adenine + S-Ribosyl-L-homocysteine  (cytosol)
   Genes: BD81_RS03400 and BD81_RS03400
   MetaNetX MNXR579

3. S-ribosylhomocysteine cleavage enzyme, EC 4.4.1.21
   S-Ribosyl-L-homocysteine => 4,5-dihydroxy-2,3-pentanedione + L-homocysteine  (cytosol)
   Genes: BD81_RS18865
   MetaNetX MNXR4623

4. Cystathionine Beta-Synthase, EC 4.2.1.22
   L-homocysteine + L-serine => L-cystathionine + H2O  (cytosol)
   Genes: 754086.3.3566_5.peg or 754086.3.3572_7.peg
   Rhea 10115; KEGG R01290; MetaNetX MNXR97019

5. cystathionine b-lyase, EC 4.4.1.8
   L-cystathionine + H2O => L-homocysteine + Ammonium + Pyruvate  (cytosol)
   Genes: 754086.3.4196_18.peg
   MetaNetX MNXR93712

6. Methionine Synthase, EC 2.1.1.13
   5-Methyltetrahydrofolate + L-homocysteine => H+ + L-methionine + 5,6,7,8-Tetrahydrofolate  (cytosol)
   Genes: 754086.3.5286.peg
   Rhea 11175; KEGG R00946; MetaNetX MNXR101481

7. Methionine Adenosyltransferase, EC 2.5.1.6
   ATP + H2O + L-methionine => S-Adenosyl-L-methionine + phosphate + Diphosphate  (cytosol)
   Genes: BD81_RS20150
   Rhea 21083; KEGG R00177; MetaNetX MNXR101407

8. L-methionine-S-oxide reductase, reversible, EC 1.8.4.13, 1.8.4.14
   L-Methionine Sulfoxide + Reduced thioredoxin <=> H2O + L-methionine + Oxidized thioredoxin  (cytosol)
   Genes: BD81_RS01615
   MetaNetX MNXR83306

9. cysteine synthase (Thiosulfate), EC 2.5.1.47
   O-Acetyl-L-serine + Reduced thioredoxin + thiosulfate(2-) <=> Acetate + L-cysteine + H+ + Sulfite + Oxidized thioredoxin  (cytosol)
   Genes: BD81_RS17585
   MetaNetX MNXR82091

10. Cysteine Desulfhydrase, EC 4.4.1.1
   L-cysteine + H2O => Hydrogen sulfide + Ammonium + Pyruvate  (cytosol)
   Genes: BD81_RS20690
   MetaNetX MNXR82085

11. cysteine synthase, EC 2.5.1.47
   O-Acetyl-L-serine + Hydrogen sulfide => Acetate + L-cysteine + H+  (cytosol)
   Genes: 754086.3.3566_5.peg or 754086.3.3572_7.peg
   MetaNetX MNXR30965

12. O-Acetyl-L-homoserine succinate-lyase (adding cysteine), EC 2.5.1.48
   O-Acetyl-L-homoserine + L-cysteine => Acetate + L-cystathionine + H+  (cytosol)
   Genes: 754086.3.5212.peg
   MetaNetX MNXR79604

13. O-succinylhomoserine lyase reversible, EC 4.2.99.9
   L-cysteine + O-Succinyl-L-homoserine <=> L-cystathionine + H+ + Succinate  (cytosol)
   Genes: BD81_RS25765
   MetaNetX MNXR15065

14. O-succinylhomoserine lyase (elimination), reversible, EC 4.2.99.9
   H2O + O-Succinyl-L-homoserine <=> 2-Oxobutanoate + H+ + Ammonium + Succinate  (cytosol)
   Genes: BD81_RS25765
   MetaNetX MNXR84197

15. 5 methyltetrahydropteroyltriglutamate homocysteine S methyltransferase, EC 2.1.1.14
   5 Methyltetrahydropteroyltri L glutamate + L-homocysteine => L-methionine + Tetrahydropteroyltri L glutamate  (cytosol)
   Genes: 754086.3.5093_18.peg
   MetaNetX MNXR7613

16. homoserine O-succinyltransferase, EC 2.3.1.46
   L-homoserine + Succinyl-CoA => CoA + O-Succinyl-L-homoserine  (cytosol)
   Genes: 754086.3.5279.peg
   MetaNetX MNXR3051

17. RE3009C
   Phosphoadenosine phosphosulfate + Reduced thioredoxin => 2 H+ + adenosine 3,5-bismonophosphate(4-) + Sulfite + Oxidized thioredoxin  (cytosol)
   Genes: unknown gene and BD81_RS19285
   MetaNetX MNXR83571

18. Serine acetyltransferase (EC 2.3.1.30)
   Acetyl-CoA + L-serine => O-Acetyl-L-serine + CoA  (cytosol)
   Genes: 754086.3.4817_1.peg
   MetaNetX MNXR4808

19. 2-keto-4-methylthiobutyrate transamination, EC 2.6.1.5, 2.6.1.57
   2-keto-4-methylthiobutyrate + L-glutamate => 2-Oxoglutarate + L-methionine  (cytosol)
   Genes: BD81_RS06335
   KEGG R07396; MetaNetX MNXR95923

20. L-Serine Ammonia-Lyase Ec:4.3.1.17
   L-serine => Ammonium + Pyruvate  (cytosol)
   Genes: (BD81_RS21260 or BD81_RS19465 or BD81_RS14330) and (BD81_RS19465 or BD81_RS14330 or BD81_RS21260)
   MetaNetX MNXR84190

Genes: BD81_RS25130, BD81_RS03400, BD81_RS20690, 754086.3.3566_5.peg, 754086.3.3572_7.peg, BD81_RS17585, 754086.3.4196_18.peg, 754086.3.5279.peg, BD81_RS20150, 754086.3.5212.peg, 754086.3.5286.peg, BD81_RS01615, 754086.3.5093_18.peg, BD81_RS19285, BD81_RS18865, 754086.3.4817_1.peg, BD81_RS25765, BD81_RS06335, BD81_RS21260, BD81_RS19465, BD81_RS14330

Subsystem: Methionine and cysteine metabolism